Transport, extracellular in Streptococcus agalactiae MRI Z1 199 (part 2 of 3)
Subsystem of AGORA2 Streptococcus agalactiae MRI Z1 199, a genome-scale metabolic model of Streptococcus agalactiae MRI Z1 199, version 2.01. It holds 473 reactions and 133 genes.

159. transport of D-Glucuronate Diclofenac Acyl Glucuronide (DCF_GLCt)
   Diclofenac Acyl Glucuronide [extracellular space] → Diclofenac Acyl Glucuronide [cytosol]
   Genes: 1154836.3.1631_58.peg or 1154836.3.1632_58.peg

160. beta-glucuronidase reaction product export Diclofenac (DCFte)
   Diclofenac [cytosol] → Diclofenac [extracellular space]

161. transport of D-Glucuronate Di-N-Desethylamiodarone Glucuronide Conjugate (DDEA_Glc) (DDEA_GLCt)
   Di-N-Desethylamiodarone Glucuronide Conjugate (DDEA_Glc) [extracellular space] → Di-N-Desethylamiodarone Glucuronide Conjugate (DDEA_Glc) [cytosol]
   Genes: 1154836.3.1631_58.peg or 1154836.3.1632_58.peg

162. beta-glucuronidase reaction product export Di-N-Desethylamiodarone (DDEA) (DDEAte)
   Di-N-Desethylamiodarone (DDEA) [cytosol] → Di-N-Desethylamiodarone (DDEA) [extracellular space]

163. transport of D-Glucuronate Desmethylastemozole Glucuronide (DES_ASTZL_GLCt)
   Desmethylastemozole Glucuronide [extracellular space] → Desmethylastemozole Glucuronide [cytosol]
   Genes: 1154836.3.1631_58.peg or 1154836.3.1632_58.peg

164. beta-glucuronidase reaction product export Desmethylastemizole (DES_ASTZLte)
   Desmethylastemizole [cytosol] → Desmethylastemizole [extracellular space]

165. Gemcitabine (2,2-difluorodeoxycytidine) Purine nucleoside ABC transporter (DFDCYTDabc)
   ATP [cytosol] + Gemcitabine [extracellular space] + H2O [cytosol] → ADP [cytosol] + Gemcitabine [cytosol] + H+ [cytosol] + phosphate [cytosol]
   Genes: 1154836.3.1857_23.peg or 1154836.3.1863_22.peg or 1154836.3.1864_23.peg or 1154836.3.1865_24.peg or 1154836.3.1866_25.peg

166. 2,2-Difluorodeoxyuridine export (DFDURIte)
   2,2-Difluorodeoxyuridine [cytosol] → 2,2-Difluorodeoxyuridine [extracellular space]
   Genes: 1154836.3.1857_23.peg or 1154836.3.1863_22.peg or 1154836.3.1864_23.peg or 1154836.3.1865_24.peg or 1154836.3.1866_25.peg

167. transport of D-Glucuronate Digoxin 16-Glucuronide (DIGOXIN_GLCt)
   Digoxin 16-Glucuronide [extracellular space] → Digoxin 16-Glucuronide [cytosol]
   Genes: 1154836.3.1631_58.peg or 1154836.3.1632_58.peg

168. beta-glucuronidase reaction product export Digoxin (DIGOXINte)
   Digoxin [cytosol] → Digoxin [extracellular space]

169. transport of D-Glucuronate Deleobuvir Glucuronide (DLB_GLCt)
   Deleobuvir Glucuronide [extracellular space] → Deleobuvir Glucuronide [cytosol]
   Genes: 1154836.3.1631_58.peg or 1154836.3.1632_58.peg

170. beta-glucuronidase reaction product export Deleobuvir (DLBte)
   Deleobuvir [cytosol] → Deleobuvir [extracellular space]

171. beta-glucuronidase reaction product export 5-O-Desmethyl Donepezil (DNPZ_5DESte)
   5-O-Desmethyl Donepezil [cytosol] → 5-O-Desmethyl Donepezil [extracellular space]

172. beta-glucuronidase reaction product export 6-O-Desmethyldonepezil (DNPZ_6DESte)
   6-O-Desmethyldonepezil [cytosol] → 6-O-Desmethyldonepezil [extracellular space]

173. transport of D-Glucuronate Donepezil Metabolite M11 (DNPZ_M11t)
   Donepezil Metabolite M11 [extracellular space] → Donepezil Metabolite M11 [cytosol]
   Genes: 1154836.3.1631_58.peg or 1154836.3.1632_58.peg

174. transport of D-Glucuronate Donepezil Metabolite M12 (DNPZ_M12t)
   Donepezil Metabolite M12 [extracellular space] → Donepezil Metabolite M12 [cytosol]
   Genes: 1154836.3.1631_58.peg or 1154836.3.1632_58.peg

175. transport of D-Glucuronate Donepezil Metabolite M13 (DNPZ_M13t)
   Donepezil Metabolite M13 [extracellular space] → Donepezil Metabolite M13 [cytosol]
   Genes: 1154836.3.1631_58.peg or 1154836.3.1632_58.peg

176. transport of D-Glucuronate Donepezil Metabolite M14 (DNPZ_M14t)
   Donepezil Metabolite M14 [extracellular space] → Donepezil Metabolite M14 [cytosol]
   Genes: 1154836.3.1631_58.peg or 1154836.3.1632_58.peg

177. beta-glucuronidase reaction product export Donepezil Metabolite M9 (DNPZ_M9te)
   Donepezil Metabolite M9 [cytosol] → Donepezil Metabolite M9 [extracellular space]

178. transport of D-Glucuronate Etravarine Dihydroxylated Glucuronide (DOH_ETR_GLCt)
   Etravarine Dihydroxylated Glucuronide [extracellular space] → Etravarine Dihydroxylated Glucuronide [cytosol]
   Genes: 1154836.3.1631_58.peg or 1154836.3.1632_58.peg

179. beta-glucuronidase reaction product export Etravarine Dihydroxylated (M4  M5  M6) (DOH_ETRte)
   Etravarine Dihydroxylated (M4, M5, M6) [cytosol] → Etravarine Dihydroxylated (M4, M5, M6) [extracellular space]

180. transport of D-Glucuronate Dihydroxyvoriconazole Glucuronide (DOH_VCZ_GLCt)
   Dihydroxyvoriconazole Glucuronide [extracellular space] → Dihydroxyvoriconazole Glucuronide [cytosol]
   Genes: 1154836.3.1631_58.peg or 1154836.3.1632_58.peg

181. beta-glucuronidase reaction product export Dihydroxyvoriconazole (DOH_VCZte)
   Dihydroxyvoriconazole [cytosol] → Dihydroxyvoriconazole [extracellular space]

182. Deoxyribose transport via ABC system (DRIBabc)
   ATP [cytosol] + 2-deoxy-D-ribose [extracellular space] + H2O [cytosol] → ADP [cytosol] + 2-deoxy-D-ribose [cytosol] + H+ [cytosol] + phosphate [cytosol]
   Genes: SAG0112_RS117630 and SAG0112_RS117620 and SAG0112_RS117625 and SAG0112_RS117635

183. transport of D-Glucuronate Dextrorphan O-Glucuronide (DXO_GLCt)
   Dextrorphan O-Glucuronide [extracellular space] → Dextrorphan O-Glucuronide [cytosol]
   Genes: 1154836.3.1631_58.peg or 1154836.3.1632_58.peg

184. beta-glucuronidase reaction product export Dextrorphan (DXOte)
   Dextrorphan [cytosol] → Dextrorphan [extracellular space]

185. D-Lactate Transport via Proton Symport (D_LACt2)
   H+ [extracellular space] + D-lactate [extracellular space] ⇌ H+ [cytosol] + D-lactate [cytosol]

186. transport of D-Glucuronate Efavirenz Glucuronide (EFV_GLCt)
   Efavirenz Glucuronide [extracellular space] → Efavirenz Glucuronide [cytosol]
   Genes: 1154836.3.1631_58.peg or 1154836.3.1632_58.peg

187. beta-glucuronidase reaction product export Efavirenz (EFVte)
   Efavirenz [cytosol] → Efavirenz [extracellular space]

188. transport of D-Glucuronate Eltrombopag Glucuronide (M2) (ELTR_GLCt)
   Eltrombopag Glucuronide (M2) [extracellular space] → Eltrombopag Glucuronide (M2) [cytosol]
   Genes: 1154836.3.1631_58.peg or 1154836.3.1632_58.peg

189. transport of D-Glucuronate Eltrombopag M3 (Glucuronide Conjugate) (ELTR_M3t)
   Eltrombopag M3 (Glucuronide Conjugate) [extracellular space] → Eltrombopag M3 (Glucuronide Conjugate) [cytosol]
   Genes: 1154836.3.1631_58.peg or 1154836.3.1632_58.peg

190. transport of D-Glucuronate Eltrombopag M4 (Glucuronide Conjugate) (ELTR_M4t)
   Eltrombopag M4 (Glucuronide Conjugate) [extracellular space] → Eltrombopag M4 (Glucuronide Conjugate) [cytosol]
   Genes: 1154836.3.1631_58.peg or 1154836.3.1632_58.peg

191. beta-glucuronidase reaction product export Eltrombopag (ELTRte)
   Eltrombopag [cytosol] → Eltrombopag [extracellular space]

192. beta-glucuronidase reaction product export estradiol (ESTRADIOLte)
   Estradiol c [cytosol] → Estradiol c [extracellular space]

193. Transport of estradiol-17-glucuronide (ESTRADIOLup)
   17beta-estradiol 3-glucosiduronic acid [extracellular space] → 17beta-estradiol 3-glucosiduronic acid [cytosol]
   Genes: 1154836.3.1631_58.peg or 1154836.3.1632_58.peg

194. beta-glucuronidase reaction product export estriol (ESTRIOLte)
   Estriol c [cytosol] → Estriol c [extracellular space]

195. beta-glucuronidase reaction product export estrone (ESTRONEt)
   Estrone cytosol [cytosol] → Estrone cytosol [extracellular space]

196. Transport of Estrone-3-glucuronide (ESTRONEup)
   estrone 3-glucosiduronic acid [extracellular space] → estrone 3-glucosiduronic acid [cytosol]
   Genes: 1154836.3.1631_58.peg or 1154836.3.1632_58.peg

197. ethanol reversible transport via proton symport (ETOHt2r)
   Ethanol [extracellular space] + H+ [extracellular space] ⇌ Ethanol [cytosol] + H+ [cytosol]

198. transport of D-Glucuronate Ezetimibe Glucuronide (EZTMB_GLCt)
   Ezetimibe Glucuronide [extracellular space] → Ezetimibe Glucuronide [cytosol]
   Genes: 1154836.3.1631_58.peg or 1154836.3.1632_58.peg

199. beta-glucuronidase reaction product export Ezetimibe (EZTMBte)
   Ezetimibe [cytosol] → Ezetimibe [extracellular space]

200. iron (II) transport via ABC system (FE2abc)
   ATP [cytosol] + Fe2+ [extracellular space] + H2O [cytosol] → ADP [cytosol] + Fe2+ [cytosol] + H+ [cytosol] + phosphate [cytosol]

201. iron (III) transport via ABC system (FE3abc), EC 3.6.3.30
   ATP [cytosol] + Fe3+ [extracellular space] + H2O [cytosol] → ADP [cytosol] + Fe3+ [cytosol] + H+ [cytosol] + phosphate [cytosol]

202. Ferrichrome transport via ABC module (FECRMabc)
   ATP [cytosol] + Ferrichrome [extracellular space] + H2O [cytosol] → ADP [cytosol] + Ferrichrome [cytosol] + H+ [cytosol] + phosphate [cytosol]
   Genes: unknown genes and SAG0112_RS111095) or unknown genes and (SAG0112_RS111085 or SAG0112_RS118250) and unknown gene)

203. iron (III) dicitrate transport via ABC system (FEDCabc)
   ATP [cytosol] + 2 Citrate [extracellular space] + Fe3+ [extracellular space] + H2O [cytosol] → ADP [cytosol] + 2 Citrate [cytosol] + Fe3+ [cytosol] + H+ [cytosol] + phosphate [cytosol]
   Genes: SAG0112_RS111080

204. formate transport via diffusion (FORt)
   Formate [extracellular space] ⇌ Formate [cytosol]

205. D-fructose transport via PEP:Pyr PTS (FRUpts)
   D-Fructose [extracellular space] + Phosphoenolpyruvate [cytosol] → D-Fructose 1-phosphate [cytosol] + Pyruvate [cytosol]
   Genes: SAG0112_RS118500 and unknown gene and SAG0112_RS118500 and SAG0112_RS118500 and SAG0112_RS111945

206. transport of D-Glucuronate fluvstatin-glucuronide (FVSGLUCt)
   fluvstatin-glucuronide [extracellular space] → fluvstatin-glucuronide [cytosol]
   Genes: 1154836.3.1631_58.peg or 1154836.3.1632_58.peg

207. transport of D-Glucuronate des-isopropyl-dihydro-fluvastatin-tetranor-glucuronide (FVSTETGLUt)
   des-isopropyl-dihydro-fluvastatin-tetranor-glucuronide [extracellular space] → des-isopropyl-dihydro-fluvastatin-tetranor-glucuronide [cytosol]
   Genes: 1154836.3.1631_58.peg or 1154836.3.1632_58.peg

208. beta-glucuronidase reaction product export des-isopropyl-dihydro-fluvastatin-tetranor (FVSTETte)
   des-isopropyl-dihydro-fluvastatin-tetranor [cytosol] → des-isopropyl-dihydro-fluvastatin-tetranor [extracellular space]

209. beta-glucuronidase reaction product export fluvastatin (FVSte)
   fluvastatin [cytosol] → fluvastatin [extracellular space]

210. Galactitol transport via PEP:Pyr PTS (GALTpts)
   galactitol [extracellular space] + Phosphoenolpyruvate [cytosol] → Galactitol 1-phosphate [cytosol] + Pyruvate [cytosol]
   Genes: SAG0112_RS113535 and SAG0112_RS111945 and unknown genes

211. D-galactose transport via ABC system (GALabc), EC 3.6.3.17
   ATP [cytosol] + D-Galactose [extracellular space] + H2O [cytosol] → ADP [cytosol] + D-Galactose [cytosol] + H+ [cytosol] + phosphate [cytosol]

212. D-glucosamine transport via PEP:Pyr PTS (GAMpts)
   D-Glucosamine [extracellular space] + Phosphoenolpyruvate [cytosol] → D-Glucosamine 6-phosphate [cytosol] + Pyruvate [cytosol]
   Genes: SAG0112_RS111945 and unknown gene

213. gbbtn[c] ABC transport (GBBTNabc)
   ATP [cytosol] + gamma-butyrobetaine [extracellular space] + H2O [cytosol] → ADP [cytosol] + gamma-butyrobetaine [cytosol] + H+ [cytosol] + phosphate [cytosol]
   Genes: SAG0112_RS113575 and SAG0112_RS113570 and SAG0112_RS113575

214. transport of D-Glucuronate glucuronide-conjugate of 3-methoxy-acetaminophen (GLC3MEACPt)
   glucuronide-conjugate of 3-methoxy-acetaminophen [extracellular space] → glucuronide-conjugate of 3-methoxy-acetaminophen [cytosol]
   Genes: 1154836.3.1631_58.peg or 1154836.3.1632_58.peg

215. glucuronate transport in via proton symport (GLCURt2r)
   D-glucuronate [extracellular space] + H+ [extracellular space] ⇌ D-glucuronate [cytosol] + H+ [cytosol]

216. D-glucose transport via ABC system (GLCabc), EC 3.6.3.17
   ATP [cytosol] + D-glucose [extracellular space] + H2O [cytosol] → ADP [cytosol] + D-glucose [cytosol] + H+ [cytosol] + phosphate [cytosol]
   Genes: SAG0112_RS113200

217. D-glucose transport via PEP:Pyr PTS (GLCpts)
   D-glucose [extracellular space] + Phosphoenolpyruvate [cytosol] → D-Glucose 6-phosphate [cytosol] + Pyruvate [cytosol]
   Genes: unknown genes and SAG0112_RS111945 and unknown genes or (SAG0112_RS113050 and SAG0112_RS113050)

218. L-glutamine transport via ABC system (GLNabc), EC 3.6.3.21
   ATP [cytosol] + L-glutamine [extracellular space] + H2O [cytosol] → ADP [cytosol] + L-glutamine [cytosol] + H+ [cytosol] + phosphate [cytosol]
   Genes: 1154836.3.394_24.peg

219. transport of D-Glucuronate Galantamine Glucuronide (GLTMN_GLCt)
   Galantamine Glucuronide [extracellular space] → Galantamine Glucuronide [cytosol]
   Genes: 1154836.3.1631_58.peg or 1154836.3.1632_58.peg

220. beta-glucuronidase reaction product export Galantamine (GLTMNte)
   Galantamine [cytosol] → Galantamine [extracellular space]

221. L-glutamate transport via proton symport, reversible (GLUt2r)
   L-glutamate [extracellular space] + H+ [extracellular space] ⇌ L-glutamate [cytosol] + H+ [cytosol]

222. Glycyl-L-asparagine transport via ABC system (GLYASNabc)
   ATP [cytosol] + Glycyl-L-asparagine [extracellular space] + H2O [cytosol] → ADP [cytosol] + Glycyl-L-asparagine [cytosol] + H+ [cytosol] + phosphate [cytosol]
   Genes: SAG0112_RS117795 or (SAG0112_RS118760 or SAG0112_RS117785) or (SAG0112_RS117790 or SAG0112_RS118755) or SAG0112_RS117775

223. Glycyl-L-aspartate transport via ABC system (GLYASPabc)
   ATP [cytosol] + Glycyl-L-aspartate [extracellular space] + H2O [cytosol] → ADP [cytosol] + Glycyl-L-aspartate [cytosol] + H+ [cytosol] + phosphate [cytosol]
   Genes: SAG0112_RS117795 or (SAG0112_RS117785 or SAG0112_RS118760) or (SAG0112_RS117790 or SAG0112_RS118755) or SAG0112_RS117775

224. Glycine betaine transport via ABC system (GLYBabc)
   ATP [cytosol] + glycine betaine [extracellular space] + H2O [cytosol] → ADP [cytosol] + glycine betaine [cytosol] + H+ [cytosol] + phosphate [cytosol]
   Genes: (SAG0112_RS113575 and SAG0112_RS113570 and SAG0112_RS113575) or SAG0112_RS116445 or SAG0112_RS0110450 or SAG0112_RS113570

225. Glycine betaine transport via proton symport, reversible (GLYBt2r)
   glycine betaine [extracellular space] + H+ [extracellular space] ⇌ glycine betaine [cytosol] + H+ [cytosol]
   Genes: SAG0112_RS116785 or SAG0112_RS116780

226. glycerol-3-phosphate transport in via proton symport irreversible (GLYC3Pti)
   Glycerol 3-phosphate [extracellular space] + H+ [extracellular space] → Glycerol 3-phosphate [cytosol] + H+ [cytosol]
   Genes: SAG0112_RS119915 or WP_000914221.1

227. Gly-Cys ABC transporter (GLYCYSabc)
   ATP [cytosol] + Gly-Cys [extracellular space] + H2O [cytosol] → ADP [cytosol] + Gly-Cys [cytosol] + H+ [cytosol] + phosphate [cytosol]
   Genes: SAG0112_RS117795 or (SAG0112_RS118760 or SAG0112_RS117785) or (SAG0112_RS118755 or SAG0112_RS117790) or SAG0112_RS117775

228. Glycerol Transport via Channel (GLYCt)
   Glycerol [cytosol] ⇌ Glycerol [extracellular space]
   Genes: SAG0112_RS120025 or SAG0112_RS119360

229. Glycyl-L-glutamine transport via ABC system (GLYGLNabc)
   ATP [cytosol] + Glycyl-L-glutamine [extracellular space] + H2O [cytosol] → ADP [cytosol] + Glycyl-L-glutamine [cytosol] + H+ [cytosol] + phosphate [cytosol]
   Genes: SAG0112_RS117795 or (SAG0112_RS118760 or SAG0112_RS117785) or (SAG0112_RS117790 or SAG0112_RS118755) or SAG0112_RS117775

230. Glycyl-L-glutamate transport via ABC system (GLYGLUabc)
   ATP [cytosol] + Glycyl-L-glutamate [extracellular space] + H2O [cytosol] → ADP [cytosol] + Glycyl-L-glutamate [cytosol] + H+ [cytosol] + phosphate [cytosol]
   Genes: SAG0112_RS117795 or (SAG0112_RS118760 or SAG0112_RS117785) or (SAG0112_RS118755 or SAG0112_RS117790) or SAG0112_RS117775

231. Transport of Glycylleucine by the Apical Pept1 Amino Acid Transporters (GLYLEUPEPT1tc)
   Glycylleucine [extracellular space] + H+ [extracellular space] → Glycylleucine [cytosol] + H+ [cytosol]
   Genes: SAG0112_RS117795 or (SAG0112_RS117785 or SAG0112_RS118760) or (SAG0112_RS117790 or SAG0112_RS118755) or SAG0112_RS117775

232. Glycyl-L-methionine transport via ABC system (GLYMETabc)
   ATP [cytosol] + Glycyl-L-methionine [extracellular space] + H2O [cytosol] → ADP [cytosol] + Glycyl-L-methionine [cytosol] + H+ [cytosol] + phosphate [cytosol]
   Genes: SAG0112_RS117795 or (SAG0112_RS117785 or SAG0112_RS118760) or (SAG0112_RS117790 or SAG0112_RS118755) or SAG0112_RS117775

233. Glycyl-L-phenylalanine transport via ABC system (GLYPHEabc)
   ATP [cytosol] + Glycylphenylalanine [extracellular space] + H2O [cytosol] → ADP [cytosol] + Glycylphenylalanine [cytosol] + H+ [cytosol] + phosphate [cytosol]
   Genes: SAG0112_RS117795 or (SAG0112_RS118760 or SAG0112_RS117785) or (SAG0112_RS117790 or SAG0112_RS118755) or SAG0112_RS117775

234. Glycyl-L-proline transport via ABC system (GLYPROabc)
   ATP [cytosol] + Glycylproline [extracellular space] + H2O [cytosol] → ADP [cytosol] + Glycylproline [cytosol] + H+ [cytosol] + phosphate [cytosol]
   Genes: SAG0112_RS117795 or (SAG0112_RS118760 or SAG0112_RS117785) or (SAG0112_RS117790 or SAG0112_RS118755) or SAG0112_RS117775

235. Glycyl-L-tyrosine transport via ABC system (GLYTYRabc)
   ATP [cytosol] + Glycyl-L-tyrosine [extracellular space] + H2O [cytosol] → ADP [cytosol] + Glycyl-L-tyrosine [cytosol] + H+ [cytosol] + phosphate [cytosol]
   Genes: SAG0112_RS117795 or (SAG0112_RS117785 or SAG0112_RS118760) or (SAG0112_RS117790 or SAG0112_RS118755) or SAG0112_RS117775

236. transport of D-Glucuronate Gemfibrozil 1-O-Beta-Glucuronide (GMFL_GLCt)
   Gemfibrozil 1-O-Beta-Glucuronide [extracellular space] → Gemfibrozil 1-O-Beta-Glucuronide [cytosol]
   Genes: 1154836.3.1631_58.peg or 1154836.3.1632_58.peg

237. transport of D-Glucuronate M3 Glucuronide (GMFL_MIII_GLCt)
   M3 Glucuronide [extracellular space] → M3 Glucuronide [cytosol]
   Genes: 1154836.3.1631_58.peg or 1154836.3.1632_58.peg

238. beta-glucuronidase reaction product export Gemfibrozil M3 (Benzoic Acid Metabolite) (GMFL_MIIIte)
   Gemfibrozil M3 (Benzoic Acid Metabolite) [cytosol] → Gemfibrozil M3 (Benzoic Acid Metabolite) [extracellular space]

239. transport of D-Glucuronate M2 Glucuronide (GMFL_MII_GLCt)
   M2 Glucuronide [extracellular space] → M2 Glucuronide [cytosol]
   Genes: 1154836.3.1631_58.peg or 1154836.3.1632_58.peg

240. beta-glucuronidase reaction product export Gemfibrozil M2 (Benzyl Alcohol Metabolite) (GMFL_MIIte)
   Gemfibrozil M2 (Benzyl Alcohol Metabolite) [cytosol] → Gemfibrozil M2 (Benzyl Alcohol Metabolite) [extracellular space]

241. transport of D-Glucuronate M1 Glucuronide (GMFL_MI_GLCt)
   M1 Glucuronide [extracellular space] → M1 Glucuronide [cytosol]
   Genes: 1154836.3.1631_58.peg or 1154836.3.1632_58.peg

242. beta-glucuronidase reaction product export Gemfibrozil M1 (4-Ring Hydroxylated Metabolite) (GMFL_MIte)
   Gemfibrozil M1 (4-Ring Hydroxylated Metabolite) [cytosol] → Gemfibrozil M1 (4-Ring Hydroxylated Metabolite) [extracellular space]

243. beta-glucuronidase reaction product export Gemfibrozil (GMFLte)
   Gemfibrozil [cytosol] → Gemfibrozil [extracellular space]

244. transport of D-Glucuronate glucuronide-thiomethyl-acetaminophen conjugate (GTACMPt)
   glucuronide-thiomethyl-acetaminophen conjugate [extracellular space] → glucuronide-thiomethyl-acetaminophen conjugate [cytosol]
   Genes: 1154836.3.1631_58.peg or 1154836.3.1632_58.peg

245. H2O Transport via Diffusion (H2Ot)
   H2O [extracellular space] ⇌ H2O [cytosol]

246. Heme transport via ABC system (HEMEti), EC 3.6.3.41
   ATP [cytosol] + H2O [cytosol] + Protoheme [extracellular space] → ADP [cytosol] + H+ [cytosol] + Protoheme [cytosol] + phosphate [cytosol]

247. Transport of L-Histidine by Y+ Transporter (HISCAT1)
   L-histidine [cytosol] ⇌ L-histidine [extracellular space]
   Genes: 1154836.3.381_16.peg

248. Hydroxymethylpyrimidine transport via ABC (HMPyrABC)
   4-Amino-5-hydroxymethyl-2-methylpyrimidine [extracellular space] + ATP [cytosol] + H2O [cytosol] → 4-Amino-5-hydroxymethyl-2-methylpyrimidine [cytosol] + ADP [cytosol] + H+ [cytosol] + phosphate [cytosol]
   Genes: 1154836.3.1771_26.peg or 1154836.3.1772_29.peg or 1154836.3.1773_28.peg

249. transport of D-Glucuronate Hesperetin 3 7-Diglucuronide (HST_37_DIGLCt)
   Hesperetin 3,7-Diglucuronide [extracellular space] → Hesperetin 3,7-Diglucuronide [cytosol]
   Genes: 1154836.3.1631_58.peg or 1154836.3.1632_58.peg

250. transport of D-Glucuronate Hesperetin 3-O-Glucuronide 7-Sulfate (HST_3GLC_7St)
   Hesperetin 3-O-Glucuronide 7-Sulfate [extracellular space] → Hesperetin 3-O-Glucuronide 7-Sulfate [cytosol]
   Genes: 1154836.3.1631_58.peg or 1154836.3.1632_58.peg

251. beta-glucuronidase reaction product export Hesperetin 3-O-Sulfate (HST_3_Ste)
   Hesperetin 3-O-Sulfate [cytosol] → Hesperetin 3-O-Sulfate [extracellular space]

252. transport of D-Glucuronate Hesperetin 7-O-Glucuronide 3-Sulfate (HST_7GLC_3St)
   Hesperetin 7-O-Glucuronide 3-Sulfate [extracellular space] → Hesperetin 7-O-Glucuronide 3-Sulfate [cytosol]
   Genes: 1154836.3.1631_58.peg or 1154836.3.1632_58.peg

253. beta-glucuronidase reaction product export Hesperetin 7-O-Sulfate (HST_7_Ste)
   Hesperetin 7-O-Sulfate [cytosol] → Hesperetin 7-O-Sulfate [extracellular space]

254. beta-glucuronidase reaction product export Hesperetin (HSTte)
   Hesperetin [cytosol] → Hesperetin [extracellular space]

255. transport of D-Glucuronate ibuprofen acyl glucuronide (IBUPGLUCt)
   ibuprofen acyl glucuronide [extracellular space] → ibuprofen acyl glucuronide [cytosol]
   Genes: 1154836.3.1631_58.peg or 1154836.3.1632_58.peg

256. beta-glucuronidase reaction product export ibuprofen-S (IBUP_Ste)
   ibuprofen-S [cytosol] → ibuprofen-S [extracellular space]

257. L-isoleucine transport via ABC system (ILEabc)
   ATP [cytosol] + H2O [cytosol] + L-isoleucine [extracellular space] → ADP [cytosol] + H+ [cytosol] + L-isoleucine [cytosol] + phosphate [cytosol]
   Genes: 1154836.3.291_22.peg or 1154836.3.292_23.peg or 1154836.3.293_26.peg or 1154836.3.294_25.peg or 1154836.3.295_24.peg

258. Transport of L-Isoleucine  via Diffusion (ILEtec)
   L-isoleucine [extracellular space] ⇌ L-isoleucine [cytosol]
   Genes: 1154836.3.1563_29.peg

259. L isoleucine transport in via proton symport (ILEt2)
   H+ [extracellular space] + L-isoleucine [extracellular space] → H+ [cytosol] + L-isoleucine [cytosol]
   Genes: SAG0112_RS118925 or SAG0112_RS119290

260. Transport of L-Isoleucine  via Sodium Symport (ILEt4)
   L-isoleucine [extracellular space] + Sodium [extracellular space] → L-isoleucine [cytosol] + Sodium [cytosol]
   Genes: 1154836.3.240_27.peg

261. transport of D-Glucuronate Indomethacin Glucuronide (IMN_GLCt)
   Indomethacin Glucuronide [extracellular space] → Indomethacin Glucuronide [cytosol]
   Genes: 1154836.3.1631_58.peg or 1154836.3.1632_58.peg

262. beta-glucuronidase reaction product export Indomethacin (IMNte)
   Indomethacin [cytosol] → Indomethacin [extracellular space]

263. transport of D-Glucuronate Indanyl Glucuronide M1 (INV_M1t)
   Indanyl Glucuronide M1 [extracellular space] → Indanyl Glucuronide M1 [cytosol]
   Genes: 1154836.3.1631_58.peg or 1154836.3.1632_58.peg

264. beta-glucuronidase reaction product export Indinavir (INVte)
   Indinavir [cytosol] → Indinavir [extracellular space]

265. transport of D-Glucuronate Isosorbide 5-Mononitrate 2-Beta-D-Glucuronide (ISOSORBIDE_5MN_GLCt)
   Isosorbide 5-Mononitrate 2-Beta-D-Glucuronide [extracellular space] → Isosorbide 5-Mononitrate 2-Beta-D-Glucuronide [cytosol]
   Genes: 1154836.3.1631_58.peg or 1154836.3.1632_58.peg

266. beta-glucuronidase reaction product export Isosorbide 5-Mononitrate (ISOSORBIDE_5MNte)
   Isosorbide 5-Mononitrate [cytosol] → Isosorbide 5-Mononitrate [extracellular space]

267. transport of D-Glucuronate Ketoprofen Glucuronide (KPROFEN_GLCt)
   Ketoprofen Glucuronide [extracellular space] → Ketoprofen Glucuronide [cytosol]
   Genes: 1154836.3.1631_58.peg or 1154836.3.1632_58.peg

268. beta-glucuronidase reaction product export Ketoprofen (2-(3-Benzoylphenyl)Propionic Acid) (KPROFENte)
   Ketoprofen (2-(3-Benzoylphenyl)Propionic Acid) [cytosol] → Ketoprofen (2-(3-Benzoylphenyl)Propionic Acid) [extracellular space]

269. L-leucine transport via ABC system (LEUabc)
   ATP [cytosol] + H2O [cytosol] + L-leucine [extracellular space] → ADP [cytosol] + H+ [cytosol] + L-leucine [cytosol] + phosphate [cytosol]
   Genes: 1154836.3.291_22.peg or 1154836.3.292_23.peg or 1154836.3.293_26.peg or 1154836.3.294_25.peg or 1154836.3.295_24.peg

270. L-leucine reversible transport via proton symport (LEUt2r)
   H+ [extracellular space] + L-leucine [extracellular space] ⇌ H+ [cytosol] + L-leucine [cytosol]
   Genes: SAG0112_RS119290 or SAG0112_RS118925

271. Transport of L-Leucine via Sodium Symport (LEUt4)
   L-leucine [extracellular space] + Sodium [extracellular space] → L-leucine [cytosol] + Sodium [cytosol]
   Genes: 1154836.3.240_27.peg

272. beta-glucuronidase reaction product export Losartan-E3174/ losartan-M6 (LST4EXPte)
   Losartan-E3174/ losartan-M6 [cytosol] → Losartan-E3174/ losartan-M6 [extracellular space]

273. transport of D-Glucuronate Losartan-N1-glucuronide (LSTN1GLUCt)
   Losartan-N1-glucuronide [extracellular space] → Losartan-N1-glucuronide [cytosol]
   Genes: 1154836.3.1631_58.peg or 1154836.3.1632_58.peg

274. transport of D-Glucuronate Losartan-M4 (glucuronide derivative) (LSTNM4t)
   Losartan-M4 (glucuronide derivative) [extracellular space] → Losartan-M4 (glucuronide derivative) [cytosol]
   Genes: 1154836.3.1631_58.peg or 1154836.3.1632_58.peg

275. transport of D-Glucuronate Losartan-N2-glucuronide / Losartan-M7 (LSTNM7t)
   Losartan-N2-glucuronide / Losartan-M7 [extracellular space] → Losartan-N2-glucuronide / Losartan-M7 [cytosol]
   Genes: 1154836.3.1631_58.peg or 1154836.3.1632_58.peg

276. beta-glucuronidase reaction product export Losartan (LSTNte)
   Losartan [cytosol] → Losartan [extracellular space]

277. L-lysine reversible transport via proton symport (LYSt2r)
   H+ [extracellular space] + L-lysine [extracellular space] ⇌ H+ [cytosol] + L-lysine [cytosol]
   Genes: 1154836.3.563_25.peg

278. L-Lactate Reversible Transport via Proton Symport (L_LACt2r)
   H+ [extracellular space] + L-lactate [extracellular space] ⇌ H+ [cytosol] + L-lactate [cytosol]

279. maltohexaose transport via ABC system (MALTHXabc)
   ATP [cytosol] + H2O [cytosol] + Maltohexaose [extracellular space] → ADP [cytosol] + H+ [cytosol] + Maltohexaose [cytosol] + phosphate [cytosol]
   Genes: SAG0112_RS119890 or SAG0112_RS119885 or SAG0112_RS119895

280. Maltotriose transport via ABC system (MALTTRabc), EC 3.6.3
   ATP [cytosol] + H2O [cytosol] + maltotriose [extracellular space] → ADP [cytosol] + H+ [cytosol] + maltotriose [cytosol] + phosphate [cytosol]
   Genes: SAG0112_RS119885 and SAG0112_RS119895 and SAG0112_RS119890 and unknown gene

281. maltose transport via ABC system (MALTabc), EC 3.6.3.19
   ATP [cytosol] + H2O [cytosol] + Maltose [extracellular space] → ADP [cytosol] + H+ [cytosol] + Maltose [cytosol] + phosphate [cytosol]
   Genes: SAG0112_RS113200 or (SAG0112_RS119890 and SAG0112_RS119895 and SAG0112_RS119885)

282. maltose transport via PEP:Pyr PTS (MALTpts)
   Maltose [extracellular space] + Phosphoenolpyruvate [cytosol] → Maltose 6-phosphate [cytosol] + Pyruvate [cytosol]
   Genes: unknown gene and SAG0112_RS111945 and SAG0112_RS113050 and SAG0112_RS113050

283. D-mannose transport via PEP:Pyr PTS (MANpts)
   D-Mannose [extracellular space] + Phosphoenolpyruvate [cytosol] → D-Mannose 6-phosphate [cytosol] + Pyruvate [cytosol]
   Genes: (SAG0112_RS113100 or SAG0112_RS117285) or (SAG0112_RS117295 and unknown gene and SAG0112_RS117290 and SAG0112_RS117295 and SAG0112_RS111945)

284. transport of D-Glucuronate Midazolam-glucuronide (MDZGLCt)
   Midazolam-Glucuronide [extracellular space] → Midazolam-Glucuronide [cytosol]
   Genes: 1154836.3.1631_58.peg or 1154836.3.1632_58.peg

285. transport of D-Glucuronate Midazolam Glucuronide (MDZ_GLCt)
   Midazolam Glucuronide [extracellular space] → Midazolam Glucuronide [cytosol]
   Genes: 1154836.3.1631_58.peg or 1154836.3.1632_58.peg

286. beta-glucuronidase reaction product export Midazolam (MDZte)
   Midazolam [cytosol] → Midazolam [extracellular space]

287. L-methionyl-L-alanine transport via ABC system (METALAabc)
   ATP [cytosol] + H2O [cytosol] + L-methionyl-L-alanine [extracellular space] → ADP [cytosol] + H+ [cytosol] + L-methionyl-L-alanine [cytosol] + phosphate [cytosol]
   Genes: SAG0112_RS117795 or (SAG0112_RS117785 or SAG0112_RS118760) or (SAG0112_RS118755 or SAG0112_RS117790) or SAG0112_RS117775

288. D-methionine transport via ABC system (METDabc)
   ATP [cytosol] + H2O [cytosol] + D-Methionine [extracellular space] → ADP [cytosol] + H+ [cytosol] + D-Methionine [cytosol] + phosphate [cytosol]
   Genes: (SAG0112_RS111270 or SAG0112_RS112160 or SAG0112_RS119315) and unknown gene and (SAG0112_RS119300 or SAG0112_RS112165)

289. L-methionine S-oxide transport via ABC system (METSOX1abc)
   ATP [cytosol] + H2O [cytosol] + L-Methionine Sulfoxide [extracellular space] → ADP [cytosol] + H+ [cytosol] + L-Methionine Sulfoxide [cytosol] + phosphate [cytosol]
   Genes: (SAG0112_RS111270 or SAG0112_RS112160 or SAG0112_RS119315) and unknown gene and (SAG0112_RS119300 or SAG0112_RS112165)

290. L-methionine R-oxide transport via ABC system (METSOX2abc)
   ATP [cytosol] + H2O [cytosol] + L-methionine-R-sulfoxide [extracellular space] → ADP [cytosol] + H+ [cytosol] + L-methionine-R-sulfoxide [cytosol] + phosphate [cytosol]
   Genes: unknown gene and (SAG0112_RS119315 or SAG0112_RS112160 or SAG0112_RS111270) and (SAG0112_RS119300 or SAG0112_RS112165)

291. L-methionine transport via ABC system (METabc)
   ATP [cytosol] + H2O [cytosol] + L-methionine [extracellular space] → ADP [cytosol] + H+ [cytosol] + L-methionine [cytosol] + phosphate [cytosol]
   Genes: 1154836.3.1709_23.peg or 1154836.3.1710_24.peg or 1154836.3.1711_25.peg or 1154836.3.1900_25.peg or 1154836.3.242_26.peg or 1154836.3.243_27.peg or 1154836.3.244_28.peg or 1154836.3.744_23.peg or 1154836.3.84_23.peg

292. transport of D-Glucuronate Misonidazole Glucuronide (MISO_GLCt)
   Misonidazole Glucuronide [extracellular space] → Misonidazole Glucuronide [cytosol]
   Genes: 1154836.3.1631_58.peg or 1154836.3.1632_58.peg

293. beta-glucuronidase reaction product export Misonidazole (MISOte)
   Misonidazole [cytosol] → Misonidazole [extracellular space]

294. Menaquinone secretion (menaquinone 7) (MK7te)
   Menaquinone 7 [extracellular space] → Menaquinone 7 [cytosol]

295. mannitol transport via PEP:Pyr PTS (MNLpts)
   D-Mannitol [extracellular space] + Phosphoenolpyruvate [cytosol] → D-Mannitol 1-phosphate [cytosol] + Pyruvate [cytosol]
   Genes: unknown genes and SAG0112_RS111945

296. manganese transport via ABC system (MNabc), EC 3.6.3.35
   ATP [cytosol] + H2O [cytosol] + Mn2+ [extracellular space] → ADP [cytosol] + H+ [cytosol] + Mn2+ [cytosol] + phosphate [cytosol]
   Genes: SAG0112_RS118825 and SAG0112_RS118820 and SAG0112_RS118830 and unknown gene

297. manganese transport in via proton symport (MNt2)
   H+ [extracellular space] + Mn2+ [extracellular space] → H+ [cytosol] + Mn2+ [cytosol]
   Genes: SAG0112_RS112310

298. transport of D-Glucuronate Morphine 3-Glucuronide (MRPHN_3GLCt)
   Morphine 3-Glucuronide [extracellular space] → Morphine 3-Glucuronide [cytosol]
   Genes: 1154836.3.1631_58.peg or 1154836.3.1632_58.peg

299. transport of D-Glucuronate Morphine 6-Glucuronide (MRPHN_6GLCt)
   Morphine 6-Glucuronide [extracellular space] → Morphine 6-Glucuronide [cytosol]
   Genes: 1154836.3.1631_58.peg or 1154836.3.1632_58.peg

300. beta-glucuronidase reaction product export Morphine (MRPHNte)
   Morphine [cytosol] → Morphine [extracellular space]

301. transport of D-Glucuronate Metronidazole Beta-D-Glucuronide (MTZ_GLCt)
   Metronidazole Beta-D-Glucuronide [extracellular space] → Metronidazole Beta-D-Glucuronide [cytosol]
   Genes: 1154836.3.1631_58.peg or 1154836.3.1632_58.peg

302. beta-glucuronidase reaction product export Metronidazole (MTZte)
   Metronidazole [cytosol] → Metronidazole [extracellular space]

303. Nicotinic acid transport in via ABC transporter (NACabc)
   ATP [cytosol] + H2O [cytosol] + Nicotinate [extracellular space] → ADP [cytosol] + H+ [cytosol] + Nicotinate [cytosol] + phosphate [cytosol]
   Genes: 1154836.3.272.peg

304. Sodium Proton Antiporter (H:Na Is 1:1) (NAt3_1)
   H+ [extracellular space] + Sodium [cytosol] ⇌ H+ [cytosol] + Sodium [extracellular space]
   Genes: (SAG0112_RS111400 or SAG0112_RS113380) or (unknown gene and (SAG0112_RS113380 or SAG0112_RS111400))

305. Transport of Ammonium ion (NH4tb), EC 3.2.1.18
   Ammonium [extracellular space] ⇌ Ammonium [cytosol]

306. transport of D-Glucuronate Nisoldipine (M5) Glucuronide (NSLDP_M5_GLCt)
   Nisoldipine (M5) Glucuronide [extracellular space] → Nisoldipine (M5) Glucuronide [cytosol]
   Genes: 1154836.3.1631_58.peg or 1154836.3.1632_58.peg

307. beta-glucuronidase reaction product export Nisoldipine (M5) (NSLDP_M5te)
   Nisoldipine (M5) [cytosol] → Nisoldipine (M5) [extracellular space]

308. transport of D-Glucuronate Norverapamil Glucuronide (NVERP_GLCt)
   Norverapamil Glucuronide [extracellular space] → Norverapamil Glucuronide [cytosol]
   Genes: 1154836.3.1631_58.peg or 1154836.3.1632_58.peg

309. beta-glucuronidase reaction product export Norverapamil (NVERPte)
   Norverapamil [cytosol] → Norverapamil [extracellular space]